L-arginine biosynthesis II (acetyl cycle) in an organism or community that the file does not name
Subsystem of filtered-Reactions.tbl (DriesClose/Validation-PaRMMoSaHN), a genome-scale metabolic model of an organism or community that the file does not name. It holds 10 reactions and 10 genes.

1. hydrogen-carbonate:L-glutamine amido-ligase (ADP-forming, carbamate-phosphorylating) (rxn00414_c0), EC 6.3.5.5, 2.7.2.9
   H2O + 2 ATP + L-Glutamine + H2CO3 -> Phosphate + 2 H+ + 2 ADP + L-Glutamate + Carbamoylphosphate  (cytosol)
   Genes: HFBJIN_00190 and HFBJIN_00195
   KEGG R00575; MetaNetX MNXR96485

2. Acetyl-CoA:L-glutamate N-acetyltransferase (rxn00192_c0), EC 2.3.1.1
   L-Glutamate + Acetyl-CoA -> H+ + CoA + N-Acetyl-L-glutamate  (cytosol)
   Genes: HFBJIN_22975
   KEGG R00259; MetaNetX MNXR95259

3. ATP:N-acetyl-L-glutamate 5-phosphotransferase (rxn01917_c0), EC 2.7.2.8
   ATP + N-Acetyl-L-glutamate <-> ADP + n-acetylglutamyl-phosphate  (cytosol)
   Genes: HFBJIN_22980
   KEGG R02649; MetaNetX MNXR95256

4. N-acetyl-L-glutamate-5-semialdehyde:NADP+ 5-oxidoreductase (phosphrylating) (rxn02465_c0), EC 1.2.1.38
   Phosphate + NADP + 2-Acetamido-5-oxopentanoate <-> H+ + NADPH + n-acetylglutamyl-phosphate  (cytosol)
   Genes: HFBJIN_22970
   KEGG R03443; MetaNetX MNXR95530

5. N2-Acetyl-L-ornithine:L-glutamate N-acetyltransferase (rxn01636_c0), EC 2.3.1.35
   L-Glutamate + N-Acetylornithine -> N-Acetyl-L-glutamate + Ornithine  (cytosol)
   Genes: HFBJIN_22975
   KEGG R02282; MetaNetX MNXR102221

6. Carbamoyl-phosphate:L-ornithine carbamoyltransferase (rxn01019_c0), EC 2.1.3.3
   Carbamoylphosphate + Ornithine -> Phosphate + H+ + Citrulline  (cytosol)
   Genes: HFBJIN_12750 or HFBJIN_22990
   KEGG R01398; MetaNetX MNXR102137

7. L-Citrulline:L-aspartate ligase (AMP-forming) (rxn01434_c0), EC 6.3.4.5
   ATP + L-Aspartate + Citrulline -> PPi + 2 H+ + AMP + L-Argininosuccinate  (cytosol)
   Genes: HFBJIN_22960
   MetaNetX MNXR95949

8. 2-(Nomega-L-arginino)succinate arginine-lyase (fumarate-forming) (rxn00802_c0), EC 4.3.2.1
   L-Argininosuccinate <-> Fumarate + L-Arginine  (cytosol)
   Genes: HFBJIN_22965
   MetaNetX MNXR95948

9. N2-Acetyl-L-ornithine:2-oxoglutarate aminotransferase (rxn01637_c0), EC 2.6.1.11, 2.6.1.69
   2-Oxoglutarate + N-Acetylornithine <-> L-Glutamate + 2-Acetamido-5-oxopentanoate  (cytosol)
   Genes: HFBJIN_22985
   KEGG R02283; MetaNetX MNXR95388

10. rxn07456 (rxn07456_c0), EC 6.3.5.5, 2.7.2.9
   NH3 + 2 ATP + H2CO3 -> Phosphate + 2 H+ + 2 ADP + Carbamoylphosphate  (cytosol)
   Genes: HFBJIN_00190 and HFBJIN_00195
   KEGG R07641; MetaNetX MNXR96486

Genes: HFBJIN_22975, HFBJIN_00190, HFBJIN_00195, HFBJIN_22965, HFBJIN_12750, HFBJIN_22990, HFBJIN_22960, HFBJIN_22985, HFBJIN_22980, HFBJIN_22970